A KEGG organism pathway
Organism: Chryseobacterium sp. C-71 (Prokaryotes > Bacteria > Bacteroidota > Chryseobacterium)
Derived from the reference map by orthology, which does not show that the pathway is active here.

[Reaction sequence 1]
(1) 5-Phospho-alpha-D-ribose 1-diphosphate + L-Glutamine => 5-Phosphoribosylamine. 5-Phosphoribosylamine + Diphosphate + L-Glutamate <=> L-Glutamine + 5-Phospho-alpha-D-ribose 1-diphosphate + H2O (R01072, EC 2.4.2.14). Catalysed by amidophosphoribosyltransferase: purF (LNP04_02055).
(2) 5-Phosphoribosylamine => 5'-Phosphoribosylglycinamide. ATP + 5-Phosphoribosylamine + Glycine <=> ADP + Orthophosphate + 5'-Phosphoribosylglycinamide (R04144, EC 6.3.4.13). Catalysed by phosphoribosylamine---glycine ligase: purD (LNP04_00135).
(3) 5'-Phosphoribosylglycinamide => 5'-Phosphoribosyl-N-formylglycinamide. 10-Formyltetrahydrofolate + 5'-Phosphoribosylglycinamide <=> Tetrahydrofolate + 5'-Phosphoribosyl-N-formylglycinamide (R04325, EC 2.1.2.2). Catalysed by phosphoribosylglycinamide formyltransferase 1: purN (LNP04_00125).
(4) 5'-Phosphoribosyl-N-formylglycinamide => 2-(Formamido)-N1-(5'-phosphoribosyl)acetamidine. ATP + 5'-Phosphoribosyl-N-formylglycinamide + L-Glutamine + H2O <=> ADP + Orthophosphate + 2-(Formamido)-N1-(5'-phosphoribosyl)acetamidine + L-Glutamate (R04463, EC 6.3.5.3). Catalysed by phosphoribosylformylglycinamidine synthase: LNP04_04540.
(5) 2-(Formamido)-N1-(5'-phosphoribosyl)acetamidine => Aminoimidazole ribotide. ATP + 2-(Formamido)-N1-(5'-phosphoribosyl)acetamidine <=> ADP + Orthophosphate + Aminoimidazole ribotide (R04208, EC 6.3.3.1). Catalysed by phosphoribosylformylglycinamidine cyclo-ligase: purM (LNP04_00120).
(6) Aminoimidazole ribotide => 5-Carboxyamino-1-(5-phospho-D-ribosyl)imidazole. ATP + Aminoimidazole ribotide + HCO3- <=> ADP + Orthophosphate + 5-Carboxyamino-1-(5-phospho-D-ribosyl)imidazole (R07404, EC 6.3.4.18). Catalysed by 5-(carboxyamino)imidazole ribonucleotide synthase: LNP04_16345.
(7) 5-Carboxyamino-1-(5-phospho-D-ribosyl)imidazole <=> 1-(5-Phospho-D-ribosyl)-5-amino-4-imidazolecarboxylate (R07405, EC 5.4.99.18). Catalysed by 5-(carboxyamino)imidazole ribonucleotide mutase: purE (LNP04_16370).
(8) 1-(5-Phospho-D-ribosyl)-5-amino-4-imidazolecarboxylate <=> 1-(5'-Phosphoribosyl)-5-amino-4-(N-succinocarboxamide)-imidazole. ATP + 1-(5-Phospho-D-ribosyl)-5-amino-4-imidazolecarboxylate + L-Aspartate <=> ADP + Orthophosphate + 1-(5'-Phosphoribosyl)-5-amino-4-(N-succinocarboxamide)-imidazole (R04591, EC 6.3.2.6). Catalysed by phosphoribosylaminoimidazole-succinocarboxamide synthase: LNP04_02060.
(9) 1-(5'-Phosphoribosyl)-5-amino-4-(N-succinocarboxamide)-imidazole <=> 1-(5'-Phosphoribosyl)-5-amino-4-imidazolecarboxamide. 1-(5'-Phosphoribosyl)-5-amino-4-(N-succinocarboxamide)-imidazole <=> Fumarate + 1-(5'-Phosphoribosyl)-5-amino-4-imidazolecarboxamide (R04559, EC 4.3.2.2). Catalysed by adenylosuccinate lyase: purB (LNP04_04550).
(10) 1-(5'-Phosphoribosyl)-5-amino-4-imidazolecarboxamide => 1-(5'-Phosphoribosyl)-5-formamido-4-imidazolecarboxamide. 10-Formyltetrahydrofolate + 1-(5'-Phosphoribosyl)-5-amino-4-imidazolecarboxamide <=> Tetrahydrofolate + 1-(5'-Phosphoribosyl)-5-formamido-4-imidazolecarboxamide (R04560, EC 2.1.2.3). Catalysed by phosphoribosylaminoimidazolecarboxamide formyltransferase / IMP cyclohydrolase: purH (LNP04_00130).
(11) 1-(5'-Phosphoribosyl)-5-formamido-4-imidazolecarboxamide <=> IMP. IMP + H2O <=> 1-(5'-Phosphoribosyl)-5-formamido-4-imidazolecarboxamide (R01127, EC 3.5.4.10). Catalysed by phosphoribosylaminoimidazolecarboxamide formyltransferase / IMP cyclohydrolase: purH.

[Reaction sequence 2]
(1) IMP => Xanthosine 5'-phosphate. IMP + NAD+ + H2O <=> Xanthosine 5'-phosphate + NADH + H+ (R01130, EC 1.1.1.205). Catalysed by IMP dehydrogenase: guaB (LNP04_09210).
(2) Xanthosine 5'-phosphate => GMP. ATP + Xanthosine 5'-phosphate + Ammonia <=> AMP + Diphosphate + GMP (R01230, EC 6.3.5.2). Catalysed by GMP synthase (glutamine-hydrolysing): guaA (LNP04_00140). Alternatively: ATP + Xanthosine 5'-phosphate + L-Glutamine + H2O <=> AMP + Diphosphate + GMP + L-Glutamate (R01231, EC 6.3.5.2). Catalysed by GMP synthase (glutamine-hydrolysing): guaA.
(3) GMP <=> GDP. ATP + GMP <=> ADP + GDP (R00332, EC 2.7.4.8). Catalysed by guanylate kinase: gmk (LNP04_07500).
(4) GDP <=> GTP. ATP + GDP <=> ADP + GTP (R00330, EC 2.7.4.6). Catalysed by nucleoside-diphosphate kinase: LNP04_01330.

[Reaction sequence 3]
(1) IMP => N6-(1,2-Dicarboxyethyl)-AMP. GTP + IMP + L-Aspartate <=> GDP + Orthophosphate + N6-(1,2-Dicarboxyethyl)-AMP (R01135, EC 6.3.4.4). Catalysed by adenylosuccinate synthase: LNP04_17245, LNP04_11120.
(2) N6-(1,2-Dicarboxyethyl)-AMP => AMP. N6-(1,2-Dicarboxyethyl)-AMP <=> Fumarate + AMP (R01083, EC 4.3.2.2). Catalysed by adenylosuccinate lyase: purB.
(3) AMP <=> ADP. ATP + AMP <=> 2 ADP (R00127, EC 2.7.4.3). Catalysed by adenylate kinase: LNP04_17220.
(4) ADP <=> ATP. ATP + NDP <=> ADP + Nucleoside triphosphate (R00331, EC 2.7.4.6). Catalysed by nucleoside-diphosphate kinase: LNP04_01330.

[Reaction sequence 4]
(1) ADP => dADP. dADP + Thioredoxin disulfide + H2O <=> Thioredoxin + ADP (R02017, EC 1.17.4.1). Catalysed by ribonucleoside-diphosphate reductase alpha chain: LNP04_06460; ribonucleoside-diphosphate reductase beta chain: LNP04_06445.
(2) dADP <=> dATP. ATP + dADP <=> ADP + dATP (R01137, EC 2.7.4.6). Catalysed by nucleoside-diphosphate kinase: LNP04_01330.
(3) New starting compound: GDP => dGDP. dGDP + Thioredoxin disulfide + H2O <=> GDP + Thioredoxin (R02019, EC 1.17.4.1). Catalysed by ribonucleoside-diphosphate reductase alpha chain: LNP04_06460; ribonucleoside-diphosphate reductase beta chain: LNP04_06445.
(4) dGDP <=> dGTP. ATP + dGDP <=> ADP + dGTP (R01857, EC 2.7.4.6). Catalysed by nucleoside-diphosphate kinase: LNP04_01330.
(5) New starting compound: CDP => dCDP. dCDP + Thioredoxin disulfide + H2O <=> Thioredoxin + CDP (R02024, EC 1.17.4.1). Catalysed by ribonucleoside-diphosphate reductase alpha chain: LNP04_06460; ribonucleoside-diphosphate reductase beta chain: LNP04_06445.
(6) dCDP => dCTP. ATP + dCDP <=> ADP + dCTP (R02326, EC 2.7.4.6). Catalysed by nucleoside-diphosphate kinase: LNP04_01330.
(7) New starting compound: UDP => dUDP. dUDP + Thioredoxin disulfide + H2O <=> Thioredoxin + UDP (R02018, EC 1.17.4.1). Catalysed by ribonucleoside-diphosphate reductase alpha chain: LNP04_06460; ribonucleoside-diphosphate reductase beta chain: LNP04_06445.
(8) dUDP => dUTP. ATP + dUDP <=> ADP + dUTP (R02331, EC 2.7.4.6). Catalysed by nucleoside-diphosphate kinase: LNP04_01330.

[Reaction sequence 5 (genes listed for only part of it)]
(1) AMP => IMP. Reaction R00181. No gene is listed for this step.
(2) IMP => Inosine. IMP + H2O <=> Inosine + Orthophosphate (R01126, EC 3.1.3.5). Catalysed by 5'-nucleotidase: LNP04_06480; 5'/3'-nucleotidase: surE (LNP04_11355).
(3) From the substrate of step 1: AMP => Adenosine. AMP + H2O <=> Adenosine + Orthophosphate (R00183, EC 3.1.3.5). Catalysed by 5'-nucleotidase: LNP04_06480; 5'/3'-nucleotidase: surE.
(4) Adenosine => Inosine. Reaction R01560. No gene is listed for this step.
(5) Inosine <=> Hypoxanthine. Inosine + Orthophosphate <=> Hypoxanthine + alpha-D-Ribose 1-phosphate (R01863, EC 2.4.2.1). Catalysed by purine-nucleoside phosphorylase: deoD (LNP04_06830).
(6) Hypoxanthine => Xanthine. Hypoxanthine + NAD+ + H2O <=> Xanthine + NADH + H+ (R01768, EC 1.17.1.4). Catalysed by xanthine dehydrogenase YagR molybdenum-binding subunit: LNP04_01240; xanthine dehydrogenase YagS FAD-binding subunit: LNP04_01235; xanthine dehydrogenase YagT iron-sulfur-binding subunit: LNP04_01230.
(7) Xanthine => Urate. Xanthine + NAD+ + H2O <=> Urate + NADH + H+ (R02103, EC 1.17.1.4). Catalysed by xanthine dehydrogenase YagR molybdenum-binding subunit: LNP04_01240; xanthine dehydrogenase YagS FAD-binding subunit: LNP04_01235; xanthine dehydrogenase YagT iron-sulfur-binding subunit: LNP04_01230.

[Reaction sequence 6 (genes listed for only part of it)]
(1) GMP => Guanosine. GMP + H2O <=> Guanosine + Orthophosphate (R01227, EC 3.1.3.5). Catalysed by 5'-nucleotidase: LNP04_06480; 5'/3'-nucleotidase: surE.
(2) Guanosine <=> Guanine. Guanosine + Orthophosphate <=> Guanine + alpha-D-Ribose 1-phosphate (R02147, EC 2.4.2.1). Catalysed by purine-nucleoside phosphorylase: deoD.
(3) Guanine => Xanthine. Reaction R01676. No gene is listed for this step.
(4) Xanthine => Urate. Reaction R02103 (LNP04_01240, LNP04_01235, LNP04_01230), as in step 7 of reaction sequence 5.

[Further reactions]
D-Ribose 5-phosphate => 5-Phospho-alpha-D-ribose 1-diphosphate. ATP + D-Ribose 5-phosphate <=> AMP + 5-Phospho-alpha-D-ribose 1-diphosphate (R01049, EC 2.7.6.1). Catalysed by ribose-phosphate pyrophosphokinase: LNP04_12060.
1-(5'-Phosphoribosyl)-5-amino-4-imidazolecarboxamide <=> 5-Amino-4-imidazolecarboxyamide. 1-(5'-Phosphoribosyl)-5-amino-4-imidazolecarboxamide + Diphosphate <=> 5-Amino-4-imidazolecarboxyamide + 5-Phospho-alpha-D-ribose 1-diphosphate (R04378, EC 2.4.2.7). Catalysed by adenine phosphoribosyltransferase: LNP04_11970.
Adenine => Hypoxanthine. Adenine + H2O <=> Hypoxanthine + Ammonia (R01244, EC 3.5.4.2). Catalysed by adenine deaminase: ade (LNP04_18050).
Hypoxanthine => IMP. IMP + Diphosphate <=> Hypoxanthine + 5-Phospho-alpha-D-ribose 1-diphosphate (R01132, EC 2.4.2.8). Catalysed by hypoxanthine phosphoribosyltransferase: hpt (LNP04_17225).
Adenine <=> Deoxyadenosine. Deoxyadenosine + Orthophosphate <=> Adenine + 2-Deoxy-D-ribose 1-phosphate (R02557, EC 2.4.2.1). Catalysed by purine-nucleoside phosphorylase: deoD.
Deoxyadenosine => dAMP. ATP + Deoxyadenosine <=> ADP + dAMP (R02089, EC 2.7.1.76). Catalysed by deoxyadenosine/deoxycytidine kinase: LNP04_18620.
dAMP <=> dADP. ATP + dAMP <=> ADP + dADP (R01547, EC 2.7.4.3). Catalysed by adenylate kinase: LNP04_17220.
dAMP <=> Deoxyadenosine. dAMP + H2O <=> Deoxyadenosine + Orthophosphate (R02088, EC 3.1.3.5). Catalysed by 5'-nucleotidase: LNP04_06480; 5'/3'-nucleotidase: surE.
Deoxyinosine <=> Hypoxanthine. Deoxyinosine + Orthophosphate <=> Hypoxanthine + 2-Deoxy-D-ribose 1-phosphate (R02748, EC 2.4.2.1). Catalysed by purine-nucleoside phosphorylase: deoD.
AMP <=> Adenine. AMP + Diphosphate <=> Adenine + 5-Phospho-alpha-D-ribose 1-diphosphate (R00190, EC 2.4.2.7). Catalysed by adenine phosphoribosyltransferase: LNP04_11970.
Adenosine <=> Adenine. Adenosine + Orthophosphate <=> Adenine + alpha-D-Ribose 1-phosphate (R01561, EC 2.4.2.1). Catalysed by purine-nucleoside phosphorylase: deoD.
Xanthine => Xanthosine 5'-phosphate. Xanthosine 5'-phosphate + Diphosphate <=> Xanthine + 5-Phospho-alpha-D-ribose 1-diphosphate (R02142, EC 2.4.2.8). Catalysed by hypoxanthine phosphoribosyltransferase: hpt.
Xanthosine 5'-phosphate => Xanthosine. Xanthosine 5'-phosphate + H2O <=> Xanthosine + Orthophosphate (R02719, EC 3.1.3.5). Catalysed by 5'-nucleotidase: LNP04_06480; 5'/3'-nucleotidase: surE.
Xanthosine <=> Xanthine. Xanthosine + Orthophosphate <=> Xanthine + alpha-D-Ribose 1-phosphate (R02297, EC 2.4.2.1). Catalysed by purine-nucleoside phosphorylase: deoD.
ATP => 3',5'-Cyclic AMP. ATP <=> 3',5'-Cyclic AMP + Diphosphate (R00089, EC 4.6.1.1). Catalysed by adenylate cyclase: LNP04_04260.
GMP => IMP. IMP + Ammonia + NADP+ <=> GMP + NADPH + H+ (R01134, EC 1.7.1.7). Catalysed by GMP reductase: LNP04_11335.
Guanine => GMP. GMP + Diphosphate <=> Guanine + 5-Phospho-alpha-D-ribose 1-diphosphate (R01229, EC 2.4.2.8). Catalysed by hypoxanthine phosphoribosyltransferase: hpt.
dGTP => dGMP. dGTP + H2O <=> dGMP + Diphosphate (R01855, EC 3.6.1.-). Catalysed by XTP/dITP diphosphohydrolase: rdgB (LNP04_18845).
dGMP <=> Deoxyguanosine. dGMP + H2O <=> Deoxyguanosine + Orthophosphate (R01968, EC 3.1.3.5). Catalysed by 5'-nucleotidase: LNP04_06480; 5'/3'-nucleotidase: surE.
dGMP <=> dGDP. ATP + dGMP <=> ADP + dGDP (R02090, EC 2.7.4.8). Catalysed by guanylate kinase: gmk.
N6-Succino-2-amino-2'-deoxyadenylate => dZMP. N6-Succino-2-amino-2'-deoxyadenylate <=> dZMP + Fumarate (R12851, EC 4.3.2.2). Catalysed by adenylosuccinate lyase: purB.
dZMP => dZDP. dZMP + ATP <=> dZDP + ADP (R12852, EC 2.7.4.8). Catalysed by guanylate kinase: gmk.
dZDP => dZTP. dZDP + ATP <=> dZTP + ADP (R12853, EC 2.7.4.6). Catalysed by nucleoside-diphosphate kinase: LNP04_01330.
Deoxyguanosine <=> Guanine. Deoxyguanosine + Orthophosphate <=> Guanine + 2-Deoxy-D-ribose 1-phosphate (R01969, EC 2.4.2.1). Catalysed by purine-nucleoside phosphorylase: deoD.
dGTP => Deoxyguanosine. dGTP + H2O <=> Deoxyguanosine + Triphosphate (R01856, EC 3.1.5.1). Catalysed by dGTPase: LNP04_04080.
GTP => Guanosine 3'-diphosphate 5'-triphosphate. ATP + GTP <=> AMP + Guanosine 3'-diphosphate 5'-triphosphate (R00429, EC 2.7.6.5). Catalysed by GTP diphosphokinase / guanosine-3',5'-bis(diphosphate) 3'-diphosphatase: LNP04_00380.
Guanosine 3'-diphosphate 5'-triphosphate <=> Guanosine 3',5'-bis(diphosphate). Guanosine 3'-diphosphate 5'-triphosphate + H2O <=> Guanosine 3',5'-bis(diphosphate) + Orthophosphate (R03409, EC 3.6.1.11, 3.6.1.40). Catalysed by exopolyphosphatase / guanosine-5'-triphosphate,3'-diphosphate pyrophosphatase: LNP04_06000.
Guanosine 3',5'-bis(diphosphate) <=> GDP. Guanosine 3',5'-bis(diphosphate) + H2O <=> GDP + Diphosphate (R00336, EC 3.1.7.2). Catalysed by GTP diphosphokinase / guanosine-3',5'-bis(diphosphate) 3'-diphosphatase: LNP04_00380.
GTP => 3',5'-Cyclic GMP. GTP <=> 3',5'-Cyclic GMP + Diphosphate (R00434, EC 4.6.1.1). Catalysed by adenylate cyclase: LNP04_04260.
IDP <=> ITP. ATP + IDP <=> ADP + ITP (R00722, EC 2.7.4.6). Catalysed by nucleoside-diphosphate kinase: LNP04_01330.
ITP => IMP. ITP + H2O <=> IMP + Diphosphate (R00720, EC 3.6.1.66). Catalysed by XTP/dITP diphosphohydrolase: rdgB.
alpha-D-Ribose 1-phosphate <=> D-Ribose 5-phosphate (R01057, EC 5.4.2.2). Catalysed by phosphoglucomutase: LNP04_02810.
XTP => Xanthosine 5'-phosphate. XTP + H2O <=> Xanthosine 5'-phosphate + Diphosphate (R02720, EC 3.6.1.66). Catalysed by XTP/dITP diphosphohydrolase: rdgB.
dIDP <=> dITP. ATP + dIDP <=> ADP + dITP (R03530, EC 2.7.4.6). Catalysed by nucleoside-diphosphate kinase: LNP04_01330.
dITP => 2'-Deoxyinosine 5'-phosphate. dITP + H2O <=> 2'-Deoxyinosine 5'-phosphate + Diphosphate (R03531, EC 3.6.1.66). Catalysed by XTP/dITP diphosphohydrolase: rdgB.
3'-AMP => Adenosine. 3'-AMP + H2O <=> Adenosine + Orthophosphate (R01562, EC 3.1.3.6). Catalysed by 5'/3'-nucleotidase: surE.
Guanosine 3'-phosphate => Guanosine. Guanosine 3'-phosphate + H2O <=> Guanosine + Orthophosphate (R02148, EC 3.1.3.6). Catalysed by 5'/3'-nucleotidase: surE.
Sulfate => Adenylyl sulfate. ATP + Sulfate <=> Diphosphate + Adenylyl sulfate (R00529, EC 2.7.7.4). Catalysed by sulfate adenylyltransferase subunit 1: LNP04_19095; sulfate adenylyltransferase subunit 2: cysD (LNP04_19090).

The pathway described above: Purine metabolism - Chryseobacterium sp. C-71
KEGG pathway ctur00230
Class: Metabolism > Nucleotide metabolism

[Modules complete in this genome]
De novo purine biosynthesis, PRPP + glutamine => IMP (M00048)
Adenine ribonucleotide biosynthesis, IMP => ADP,ATP (M00049)
Guanine ribonucleotide biosynthesis, IMP => GDP,GTP (M00050)
Deoxyribonucleotide biosynthesis, ADP/GDP/CDP/UDP => dATP/dGTP/dCTP/dUTP (M00053)
PRPP biosynthesis, ribose-5P => PRPP (M00005)
